Cardiolipin Biosynthesis CL(i-12:0/i-20:0/i-16:0/a-15:0)[rac] (PW501018)

Organism: Homo sapiens
Category: Metabolic

Summary
Cardiolipin (CL) is an important component of the inner mitochondrial membrane where it constitutes about 20% of the total lipid composition. It is essential for the optimal function of numerous enzymes that are involved in mitochondrial energy metabolism (Wikipedia). Cardiolipin biosynthesis occurs mainly in the mitochondria, but there also exists an alternative synthesis route for CDP-diacylglycerol that takes place in the endoplasmic reticulum. This second route may supplement this pathway. All membrane-localized enzymes are coloured dark green in the image. First, dihydroxyacetone phosphate (or glycerone phosphate) from glycolysis is used by the cytosolic enzyme glycerol-3-phosphate dehydrogenase [NAD(+)] to synthesize sn-glycerol 3-phosphate. Second, the mitochondrial outer membrane enzyme glycerol-3-phosphate acyltransferase esterifies an acyl-group to the sn-1 position of sn-glycerol 3-phosphate to form 1-acyl-sn-glycerol 3-phosphate (lysophosphatidic acid or LPA). Third, the enzyme 1-acyl-sn-glycerol-3-phosphate acyltransferase converts LPA into phosphatidic acid (PA or 1,2-diacyl-sn-glycerol 3-phosphate) by esterifying an acyl-group to the sn-2 position of the glycerol backbone. PA is then transferred to the inner mitochondrial membrane to continue cardiolipin synthesis. Fourth, magnesium-dependent phosphatidate cytidylyltransferase catalyzes the conversion of PA into CDP-diacylglycerol. Fifth, CDP-diacylglycerol--glycerol-3-phosphate 3-phosphatidyltransferase synthesizes phosphatidylglycerophosphate (PGP). Sixth, phosphatidylglycerophosphatase and protein-tyrosine phosphatase dephosphorylates PGP to form phosphatidylglycerol (PG). Last, cardiolipin synthase catalyzes the synthesis of cardiolipin by transferring a phosphatidyl group from a second CDP-diacylglycerol to PG. It requires a divalent metal cation cofactor.

Proteins
Glycerol-3-phosphate dehydrogenase [NAD(+)], cytoplasmic (GPD1, P21695); 1-Acyl-sn-glycerol-3-phosphate acyltransferase epsilon (AGPAT5, Q9NUQ2); Phosphatidate cytidylyltransferase 2 (CDS2, O95674); CDP-diacylglycerol--glycerol-3-phosphate 3-phosphatidyltransferase, mitochondrial (PGS1, Q32NB8); Phosphatidylglycerophosphatase and protein-tyrosine phosphatase 1 (PTPMT1, Q8WUK0); Cardiolipin synthase (CRLS1, Q9UJA2); Glycerol-3-phosphate acyltransferase

Genes in the diagram
GPAM

Metabolites
CDP-DG(i-12:0/i-20:0); CDP-DG(i-16:0/a-15:0); Coenzyme A; Cytidine monophosphate; Cytidine triphosphate; Dihydroxyacetone phosphate; Glycerol 3-phosphate; Hydrogen Ion; Isododecanoyl-CoA; Isoeicosanoyl-CoA; LysoPA(i-12:0/0:0); NAD; NADH; PA(i-12:0/i-20:0); PG(16:0/16:0); PGP(i-12:0/i-20:0); Phosphate; Pyrophosphate; Water

Reactions among these elements
1. Dihydroxyacetone phosphate + NADH => Glycerol 3-phosphate + NAD; catalysed by Glycerol-3-phosphate dehydrogenase [NAD(+)], cytoplasmic (GPD1)
2. Isododecanoyl-CoA + Glycerol 3-phosphate => Coenzyme A + LysoPA(i-12:0/0:0); catalysed by Glycerol-3-phosphate acyltransferase (GPAM)
3. LysoPA(i-12:0/0:0) + Isoeicosanoyl-CoA => PA(i-12:0/i-20:0) + Coenzyme A; catalysed by 1-Acyl-sn-glycerol-3-phosphate acyltransferase epsilon (AGPAT5)
4. Cytidine triphosphate + PA(i-12:0/i-20:0) => Pyrophosphate + CDP-DG(i-12:0/i-20:0); catalysed by Phosphatidate cytidylyltransferase 2 (CDS2)
5. CDP-DG(i-12:0/i-20:0) + Glycerol 3-phosphate => PGP(i-12:0/i-20:0) + Cytidine monophosphate; catalysed by CDP-diacylglycerol--glycerol-3-phosphate 3-phosphatidyltransferase, mitochondrial (PGS1)

References
PMID 16678169, PMID 21173190, PMID 22409430, PMID 16460752